A KEGG organism pathway
Organism: Aeromonas hydrophila YL17 (Prokaryotes > Bacteria > other Gammaproteobacteria > Aeromonas)
Projected from a reference pathway through KEGG orthologs, so not all of it need apply to this organism.

[Genes]
* AI20_00625: DNA mismatch repair protein MutS [K03555]
* AI20_14635: DNA mismatch repair protein MutL [K03572]
* AI20_15980: DNA mismatch repair protein MutH [K03573]
* uvrD (AI20_18395): DNA helicase II [K03657; EC 5.6.2.4]
* AI20_09640: exodeoxyribonuclease I [K01141; EC 3.1.11.1]
* xseA (AI20_07145): exodeoxyribonuclease VII large subunit [K03601; EC 3.1.11.6]
* AI20_02775: exodeoxyribonuclease VII small subunit [K03602; EC 3.1.11.6]
* AI20_03010: single-stranded-DNA-specific exonuclease RecJ [K07462; EC 3.1.-.-]
* AI20_21300: single-stranded DNA-binding protein [K03111]
* dnaE (AI20_13270): DNA polymerase III subunit alpha [K02337; EC 2.7.7.7]
* AI20_19370: DNA polymerase III subunit beta [K02338; EC 2.7.7.7]
* AI20_08085: DNA polymerase III subunit gamma/tau [K02343; EC 2.7.7.7]
* AI20_03095: DNA polymerase III subunit delta [K02340; EC 2.7.7.7]
* AI20_08300: AAA family ATPase [K02341; EC 2.7.7.7]
* AI20_11320: DNA polymerase III subunit epsilon [K02342; EC 2.7.7.7]
* AI20_07330: DNA polymerase III subunit epsilon [K02342; EC 2.7.7.7]
* AI20_00660: hypothetical protein [K02345; EC 2.7.7.7]
* AI20_00845: DNA polymerase III subunit chi [K02339; EC 2.7.7.7]
* AI20_15645: hypothetical protein [K02344; EC 2.7.7.7]
* ligA (AI20_13090): DNA ligase (NAD(+)) LigA [K01972; EC 6.5.1.2]
* AI20_03410: DNA adenine methylase [K06223; EC 2.1.1.72]

This pathway is Mismatch repair - Aeromonas hydrophila YL17.
KEGG pathway ahd03430
Class: Genetic Information Processing > Replication and repair
